Pathway: Biosynthesis of nucleotide sugars - Tepidanaerobacter acetatoxydans Re1
KEGG pathway tae01250
Organism: Tepidanaerobacter acetatoxydans Re1 (Prokaryotes > Bacteria > Clostridia > Tepidanaerobacter)
Derived from the reference map by orthology, which does not show that the pathway is active here.
Only part of this genome's gene assignments is listed here.
Class: Pathway map

## GDP-Man biosynthesis, Man => GDP-Man (module M01015, complete in this genome)
Step 1: D-Mannose => D-Mannose 6-phosphate. ATP + D-Mannose <=> ADP + D-Mannose 6-phosphate (R01326, EC 2.7.1.1). Catalysed by hexokinase: TepiRe1_1688.
Step 2: D-Mannose 6-phosphate <=> D-Mannose 1-phosphate (R01818, EC 5.4.2.8). Catalysed by phosphomannomutase / phosphoglucomutase: algC (TepiRe1_0713).
Step 3: D-Mannose 1-phosphate => GDP-mannose. GTP + D-Mannose 1-phosphate <=> Diphosphate + GDP-mannose (R00885, EC 2.7.7.13). Catalysed by mannose-1-phosphate guanylyltransferase: TepiRe1_0641.

## UDP-MurNAc biosynthesis, Fru-6P => UDP-MurNAc (module M00995, partly present)
Step 1: D-Fructose 6-phosphate => D-Glucosamine 6-phosphate. Reaction R00768.
Step 2: D-Glucosamine 6-phosphate => alpha-D-Glucosamine 1-phosphate. alpha-D-Glucosamine 1-phosphate <=> D-Glucosamine 6-phosphate (R02060, EC 5.4.2.10). Catalysed by phosphoglucosamine mutase: glmM (TepiRe1_0361).
Step 3: alpha-D-Glucosamine 1-phosphate => N-Acetyl-alpha-D-glucosamine 1-phosphate. Acetyl-CoA + alpha-D-Glucosamine 1-phosphate <=> CoA + N-Acetyl-alpha-D-glucosamine 1-phosphate (R05332, EC 2.3.1.157). Catalysed by bifunctional UDP-N-acetylglucosamine pyrophosphorylase / glucosamine-1-phosphate N-acetyltransferase: glmU (TepiRe1_0093).
Step 4: N-Acetyl-alpha-D-glucosamine 1-phosphate => UDP-N-acetyl-alpha-D-glucosamine. UTP + N-Acetyl-alpha-D-glucosamine 1-phosphate <=> Diphosphate + UDP-N-acetyl-alpha-D-glucosamine (R00416, EC 2.7.7.23). Catalysed by bifunctional UDP-N-acetylglucosamine pyrophosphorylase / glucosamine-1-phosphate N-acetyltransferase: glmU.
Step 5: UDP-N-acetyl-alpha-D-glucosamine => UDP-N-acetyl-3-(1-carboxyvinyl)-D-glucosamine. Phosphoenolpyruvate + UDP-N-acetyl-alpha-D-glucosamine <=> UDP-N-acetyl-3-(1-carboxyvinyl)-D-glucosamine + Orthophosphate (R00660, EC 2.5.1.7). Catalysed by UDP-N-acetylglucosamine 1-carboxyvinyltransferase: murA (TepiRe1_1243), murAA (TepiRe1_2231).
Step 6: UDP-N-acetyl-3-(1-carboxyvinyl)-D-glucosamine => UDP-N-acetylmuramate. UDP-N-acetylmuramate + NAD+ <=> UDP-N-acetyl-3-(1-carboxyvinyl)-D-glucosamine + NADH + H+ (R03191, EC 1.3.1.98). Catalysed by UDP-N-acetylmuramate dehydrogenase: murB (TepiRe1_0754). Alternatively: UDP-N-acetylmuramate + NADP+ <=> UDP-N-acetyl-3-(1-carboxyvinyl)-D-glucosamine + NADPH + H+ (R03192, EC 1.3.1.98). Catalysed by UDP-N-acetylmuramate dehydrogenase: murB.

## GDP-D-Rha4N biosynthesis, Fru-6P => GDP-D-Rha4N (module M01006, partly present)
Step 1: D-Fructose 6-phosphate <=> D-Mannose 6-phosphate. D-Mannose 6-phosphate <=> D-Fructose 6-phosphate (R00772, EC 5.3.1.8). Catalysed by glucose/mannose-6-phosphate isomerase: TepiRe1_0750, TepiRe1_0806.
Step 2: D-Mannose 6-phosphate => D-Mannose 1-phosphate. Reaction R01818 (algC), as in step 2 of module M01015.
Step 3: D-Mannose 1-phosphate => GDP-mannose. Reaction R00885 (TepiRe1_0641), as in step 3 of module M01015.
Step 4: GDP-mannose => GDP-4-dehydro-6-deoxy-D-mannose. Reaction R00888.
Step 5: GDP-4-dehydro-6-deoxy-D-mannose => GDP-4-amino-4,6-dideoxy-alpha-D-mannose. GDP-4-amino-4,6-dideoxy-alpha-D-mannose + 2-Oxoglutarate <=> GDP-4-dehydro-6-deoxy-D-mannose + L-Glutamate (R10460, EC 2.6.1.102). Catalysed by perosamine synthetase: TepiRe1_1909.

## UDP-Glc biosynthesis, Glc => UDP-Glc (module M00549, partly present)
Step 1: alpha-D-Glucose => alpha-D-Glucose 6-phosphate. ATP + alpha-D-Glucose <=> ADP + alpha-D-Glucose 6-phosphate (R01786, EC 2.7.1.1, 2.7.1.2). Catalysed by hexokinase: TepiRe1_1688; glucokinase: TepiRe1_0804.
Step 2: alpha-D-Glucose 6-phosphate => D-Glucose 1-phosphate. D-Glucose 1-phosphate <=> alpha-D-Glucose 6-phosphate (R00959, EC 5.4.2.2). Catalysed by phosphomannomutase / phosphoglucomutase: algC.
Step 3: D-Glucose 1-phosphate => UDP-glucose. Reaction R00289.

## UDP-GalNAcA biosynthesis, UDP-GlcNAc => UDP-GalNAcA (module M01036, partly present)
Step 1: UDP-N-acetyl-alpha-D-glucosamine => UDP-N-acetyl-2-amino-2-deoxy-D-glucuronate. UDP-N-acetyl-alpha-D-glucosamine + 2 NAD+ + H2O <=> UDP-N-acetyl-2-amino-2-deoxy-D-glucuronate + 2 NADH + 2 H+ (R00421, EC 1.1.1.136). Catalysed by UDP-N-acetyl-D-glucosamine/UDP-N-acetyl-D-galactosamine dehydrogenase: TepiRe1_1907.
Step 2: UDP-N-acetyl-2-amino-2-deoxy-D-glucuronate <=> UDP-N-acetyl-D-galactosaminuronic acid. Reaction R08706.
Step 3: From the substrate of step 1: UDP-N-acetyl-alpha-D-glucosamine <=> UDP-N-acetyl-D-galactosamine. Reaction R00418.
Step 4: UDP-N-acetyl-D-galactosamine => UDP-N-acetyl-D-galactosaminuronic acid. UDP-N-acetyl-D-galactosamine + 2 NAD+ + H2O <=> UDP-N-acetyl-D-galactosaminuronic acid + 2 NADH + 2 H+ (R06894, EC 1.1.1.-). Catalysed by UDP-N-acetyl-D-glucosamine/UDP-N-acetyl-D-galactosamine dehydrogenase: TepiRe1_1907.

## Further reactions
* Sedoheptulose 7-phosphate <=> D-glycero-beta-D-manno-Heptose 7-phosphate (R05645, EC 5.3.1.28). Catalysed by D-sedoheptulose 7-phosphate isomerase: TepiRe1_0778.
* UDP-N-acetyl-2-amino-2-deoxy-D-glucuronate => UDP-2-acetamido-2-deoxy-alpha-D-ribo-hex-3-uluronate. UDP-N-acetyl-2-amino-2-deoxy-D-glucuronate + NAD+ <=> UDP-2-acetamido-2-deoxy-alpha-D-ribo-hex-3-uluronate + NADH + H+ (R10140, EC 1.1.1.335). Catalysed by UDP-N-acetyl-2-amino-2-deoxyglucuronate dehydrogenase: TepiRe1_1712.
* D-Ribulose 5-phosphate => D-Arabinose 5-phosphate. D-Arabinose 5-phosphate <=> D-Ribulose 5-phosphate (R01530, EC 5.3.1.13). Catalysed by arabinose-5-phosphate isomerase: TepiRe1_1942.
* Sedoheptulose 7-phosphate <=> D-glycero-alpha-D-manno-Heptose 7-phosphate (R09769, EC 5.3.1.28). Catalysed by D-sedoheptulose 7-phosphate isomerase: TepiRe1_0778.
* UDP-glucuronate <=> UDP-D-galacturonate (R01385, EC 5.1.3.6). Catalysed by UDP-glucuronate 4-epimerase: capI (TepiRe1_1906).
* UDP-N-acetyl-alpha-D-glucosamine <=> UDP-N-acetyl-D-mannosamine (R00420, EC 5.1.3.14). Catalysed by UDP-N-acetylglucosamine 2-epimerase (non-hydrolysing): rffE (TepiRe1_2249).
* alpha-D-Glucose 6-phosphate <=> D-Fructose 6-phosphate (R13199, EC 5.3.1.9). Catalysed by glucose/mannose-6-phosphate isomerase: TepiRe1_0750, TepiRe1_0806.
* D-Fructose => D-Fructose 6-phosphate. ATP + D-Fructose <=> ADP + D-Fructose 6-phosphate (R00760, EC 2.7.1.1). Catalysed by hexokinase: TepiRe1_1688.
* D-Glucosamine => D-Glucosamine 6-phosphate. ATP + D-Glucosamine <=> ADP + D-Glucosamine 6-phosphate (R01961, EC 2.7.1.1). Catalysed by hexokinase: TepiRe1_1688.

## Modules complete in this genome
* GDP-Man biosynthesis, Man => GDP-Man (M01015)
* GDP-Man biosynthesis, Fru-6P => GDP-Man (M01000)
